M_xanthus_model_V3_hdca (BondonMickael/M_xanthus-E_coli-Predation): Pentose phosphate pathway
Organism: an organism or community that the file does not name
15 reactions and 15 genes.
The model file names no subsystems; reactions are grouped by the subsystem or pathway that their identifiers have in BiGG, VMH, KEGG or MetaCyc, so a group may be only a fragment of its pathway.

- beta-D-Glucose + NAD <=> Gluconolactone + H+ + NADH in the cytosol. beta-D-Glucose:NAD+ 1-oxoreductase (EC 1.1.1.47, 1.1.1.118), encoded by MXAN_0040 and MXAN_6169.
- beta-D-Glucose + NADP <=> Gluconolactone + H+ + NADPH in the cytosol. beta-D-Glucose:NADP+ 1-oxoreductase (EC 1.1.1.47, 1.1.1.119), encoded by MXAN_0040 and MXAN_6169.
- D-Glucose + NADP <=> Gluconolactone + H+ + NADPH in the cytosol. D-glucose:NADP+ 1-oxidoreductase (EC 1.1.1.119, 1.1.1.360), encoded by MXAN_0040 and MXAN_6169.
- ATP + D-Ribose => ADP + H+ + ribose-5-phosphate in the cytosol. ATP:D-ribose 5-phosphotransferase (EC 2.7.1.15), encoded by MXAN_3720.
- ribose-5-phosphate <=> D-Ribulose5-phosphate in the cytosol. D-ribose-5-phosphate aldose-ketose-isomerase [c] (EC 5.3.1.6), encoded by MXAN_5489 or MXAN_4767 or MXAN_5489.
- D-Ribulose5-phosphate <=> D-Xylulose5-phosphate in the cytosol. D-Ribulose-5-phosphate 3-epimerase (EC 5.1.3.1), encoded by MXAN_6297.
- Glyceraldehyde3-phosphate + Sedoheptulose7-phosphate <=> ribose-5-phosphate + D-Xylulose5-phosphate in the cytosol. Sedoheptulose-7-phosphate:D-glyceraldehyde-3-phosphate glycolaldehyde transferase [c] (EC 2.2.1.1), encoded by MXAN_7358.
- ATP + ribose-5-phosphate <=> AMP + PRPP in the cytosol. ATP:D-ribose-5-phosphate diphosphotransferase [c] (EC 2.7.6.1), encoded by MXAN_5075 and MXAN_7156.
- 6-phospho-D-glucono-1-5-lactone + H2O => 6-Phospho-D-gluconate + H+ in the cytosol. 6-Phospho-D-glucono-1,5-lactone lactonohydrolase (EC 3.1.1.31), encoded by MXAN_0952 or MXAN_0952.
- 6-Phospho-D-gluconate + NADP => CO2 + NADPH + D-Ribulose5-phosphate in the cytosol. 6-Phospho-D-gluconate:NADP+ 2-oxidoreductase (decarboxylating) (EC 1.1.1.351, 1.1.1.44), encoded by MXAN_0951.
- deoxyribose-5-phosphate <=> Acetaldehyde + Glyceraldehyde3-phosphate in the cytosol. 2-deoxy-D-ribose-5-phosphate acetaldehyde-lyase (D-glyceraldehyde-3-phosphate-forming) [c] (EC 4.1.2.4), encoded by MXAN_5719.
- Glyceraldehyde3-phosphate + Sedoheptulose7-phosphate <=> D-Erythrose4-phosphate + D-fructose-6-phosphate in the cytosol. sedoheptulose-7-phosphate:D-glyceraldehyde-3-phosphate glyceronetransferase [c] (EC 2.2.1.2), encoded by MXAN_5922.
- deoxyribose-5-phosphate + ADP + H+ <=> ATP + Thyminose in the cytosol. Deoxyribokinase (EC 2.7.1.15), encoded by MXAN_3720.
- FAD + GLCN + H+ <=> 2-Dehydro-D-gluconate + FADH2 in the cytosol. D-Gluconate:(acceptor) 2-oxidoreductase (EC 1.1.99.3), encoded by MXAN_1341.
- ATP + GLCN => 6-Phospho-D-gluconate + ADP + H+ in the cytosol. ATP:D-Gluconate 6-phosphotransferase (EC 2.7.1.12), encoded by MXAN_0616.

Genes: MXAN_0040, MXAN_6169, MXAN_5489, MXAN_4767, MXAN_3720, MXAN_6297, MXAN_0952, MXAN_5922, MXAN_5719, MXAN_5075, MXAN_7156, MXAN_0951, MXAN_1341, MXAN_7358, MXAN_0616